Path2Models BMID000000142006: Glycerolipid metabolism
Organism: Bifidobacterium animalis subsp. lactis BLC1
2 reactions and 3 genes.
The model assigns no subsystems; reactions are grouped by the KEGG pathway of their KEGG reaction, so a group may be only a fragment of its pathway. Arrows are two-way because the pipeline did not curate directions.

1. acyl-CoA:1-acyl-sn-glycerol-3-phosphate 2-O-acyltransferase (MNXR7806_i), EC 2.3.1.51
   a 1,2-diacylglycerol-3-phosphate + CoA <-> 1-acyl-sn-glycerol 3-phosphate + acyl-CoA  (intracellular)
   Genes: BLC1_1063

2. Digalactosyl-diacylglycerol galactohydrolase (MNXR36039_i), EC 3.2.1.22
   3-[alpha-D-galactosyl-(1->6)-beta-D-galactosyl]-1,2-diacyl-sn-glycerol + H2O <-> D-galactopyranose + 1,2-diacyl-3-beta-D-galactosyl-sn-glycerol  (intracellular)
   Genes: BLC1_1483 or BLC1_1543